One subsystem of Lactobacillus reuteri strain 105w (Tjmoutinho/Lactobacillus), a genome-scale metabolic model of Limosilactobacillus reuteri: 10 reactions and 13 genes.
The model file names no subsystems; reactions are grouped by the subsystem or pathway that their identifiers have in BiGG, VMH, KEGG or MetaCyc, so a group may be only a fragment of its pathway.

1. Methylthioadenosine methylthioribohydrolase, EC 3.2.2.16, 3.2.2.9
   H2O + 5-Methylthioadenosine ⇌ Adenine + 5-Methylthio-D-ribose  (cytosol)
   Genes: 1598_._339_._peg_._711 and 1598_._339_._peg_._711

2. S-Adenosyl-L-homocysteine homocysteinylribohydrolase, EC 3.2.2.9
   H2O + S-Adenosyl-homocysteine ⇌ Adenine + S-Ribosylhomocysteine  (cytosol)
   Genes: 1598_._339_._peg_._711 and 1598_._339_._peg_._711

3. 3-Mercaptolactate:NAD+ oxidoreductase, EC 1.1.1.27
   NAD + 3-Mercaptolactate ⇌ NADH + H+ + Mercaptopyruvate  (cytosol)
   Genes: 1598_._339_._peg_._1008 or 1598_._339_._peg_._1214 or 1598_._339_._peg_._126 or 1598_._339_._peg_._1321 or 1598_._339_._peg_._1534

4. 2-keto-4-methylthiobutyrate transamination, EC 2.6.1.5, 2.6.1.57
   L-Glutamate + 4-methylthio 2-oxobutyrate ⇌ 2-Oxoglutarate + L-Methionine  (cytosol)
   Genes: 1598_._339_._peg_._322

5. 5-Methyltetrahydropteroyltri-L-glutamate:L-homocysteine S-methyltransferase, EC 2.1.1.14
   Homocysteine + 5-Methyltetrahydropteroyltri-L-glutamate ⇌ L-Methionine + Tetrahydropteroyltri-L-glutamate  (cytosol)
   Genes: 1598_._339_._peg_._34

6. ATP:L-methionine S-adenosyltransferase, EC 2.5.1.6
   H2O + ATP + L-Methionine → Phosphate + PPi + S-Adenosyl-L-methionine + H+  (cytosol)
   Genes: 1598_._339_._peg_._1032

7. S-Adenosyl-L-homocysteine hydrolase, EC 3.3.1.1
   H2O + S-Adenosyl-homocysteine ⇌ Homocysteine + Adenosine  (cytosol)
   Genes: 1598_._339_._peg_._2120

8. Succinyl-CoA:L-homoserine O-succinyltransferase, EC 2.3.1.46
   Succinyl-CoA + L-Homoserine → CoA + O-Succinyl-L-homoserine  (cytosol)
   Genes: 1598_._339_._peg_._1354

9. O3-acetyl-L-serine:hydrogen-sulfide 2-amino-2-carboxyethyltransferase, EC 2.5.1.47, 2.5.1.65
   H2S + O-Acetyl-L-serine → Acetate + L-Cysteine  (cytosol)
   Genes: 1598_._339_._peg_._1355

10. L-Cysteine hydrogen-sulfide-lyase (deaminating; pyruvate-forming), EC 4.1.99.1, 4.4.1.1, 4.4.1.28
   H2O + L-Cysteine → NH3 + Pyruvate + H+ + H2S  (cytosol)
   Genes: 1598_._339_._peg_._931

Genes: 1598_._339_._peg_._711, 1598_._339_._peg_._1355, 1598_._339_._peg_._34, 1598_._339_._peg_._931, 1598_._339_._peg_._1032, 1598_._339_._peg_._1008, 1598_._339_._peg_._1214, 1598_._339_._peg_._126, 1598_._339_._peg_._1321, 1598_._339_._peg_._1534, 1598_._339_._peg_._322, 1598_._339_._peg_._2120, 1598_._339_._peg_._1354

Subsystem: Cysteine and methionine metabolism